Glycine, serine and threonine metabolism in Chlamydia trachomatis serovar B (strain TZ1A828/OT)
Subsystem of Path2Models BMID000000140368, a genome-scale metabolic model of Chlamydia trachomatis serovar B (strain TZ1A828/OT). It holds 10 reactions and 14 genes.
The model assigns no subsystems; reactions are grouped by the KEGG pathway of their KEGG reaction, so a group may be only a fragment of its pathway. Arrows are two-way because the pipeline did not curate directions.

- 3-phospho-D-glycerate <=> 2-phospho-D-glycerate in the intracellular. 2-Phospho-D-glycerate 2,3-phosphomutase (EC 5.4.2.1, 5.4.2.4), encoded by CTB_7271 or MetaCyc_GJU4_763_MONOMER.
- ATP + L-aspartate(1-) <=> 4-phosphonato-L-aspartic acid(2-) + ADP in the intracellular. ATP:L-aspartate 4-phosphotransferase (EC 2.7.2.4), encoded by CTB_3601 or MetaCyc_GJU4_383_MONOMER or MetaCyc_GJU4_713_MONOMER.
- H(+) + 4-phosphonato-L-aspartic acid(2-) + NADPH <=> L-aspartate 4-semialdehyde + NADP(+) + phosphate in the intracellular. L-Aspartate-4-semialdehyde:NADP+ oxidoreductase (phosphorylating) (EC 1.2.1.11), encoded by CTB_3611 or MetaCyc_GJU4_384_MONOMER.
- H(+) + L-aspartate 4-semialdehyde + NADPH <=> L-homoserine zwitterion + NADP(+) in the intracellular. L-homoserine:NADP+ oxidoreductase (EC 1.1.1.3), encoded by MetaCyc_GJU4_383_MONOMER.
- H(+) + NADH(2-) + lipoylprotein <=> dihydrolipoylprotein + NAD(+) in the intracellular. dihydrolipoylprotein:NAD+ oxidoreductase (EC 1.8.1.4), encoded by CTB_5601.
- NH4(+) + dihydrolipoylprotein + (6R)-5,10-methylenetetrahydrofolate <=> (6S)-5,6,7,8-tetrahydrofolate + S(8)-aminomethyldihydrolipoylprotein in the intracellular. S-aminomethyldihydrolipoylprotein:(6S)-tetrahydrofolate aminomethyltransferase (ammonia-forming) (EC 2.1.2.10), encoded by CTB_4331.
- (6R)-5,10-methylenetetrahydrofolate + H2O + glycine <=> L-serine + (6S)-5,6,7,8-tetrahydrofolate in the intracellular. 5,10-Methylenetetrahydrofolate:glycine hydroxymethyltransferase (EC 2.1.2.1), encoded by CTB_4331 or MetaCyc_GJU4_458_MONOMER.
- H(+) + CMP + 3-sn-phosphatidyl-L-serine <=> a CDP-diacylglycerol + L-serine in the intracellular. CDP-diacylglycerol:L-serine 3-phosphatidyltransferase (EC 2.7.8.8), encoded by CTB_8341 or MetaCyc_GJU4_879_MONOMER.
- H2O + D-glyceraldehyde 3-phosphate + L-tryptophan zwitterion <=> L-serine + (1S,2R)-1-C-(indol-3-yl)glycerol 3-phosphate(2-) in the intracellular. L-serine hydro-lyase [adding 1-C-(indol-3-yl)glycerol 3-phosphate; L-tryptophan and glyceraldehyde-3-phosphate-forming] (EC 4.2.1.20), encoded by CTB_1651 or MetaCyc_GJU4_176_MONOMER.
- L-serine + glyoxylate <=> glycine + 3-hydroxypyruvate in the intracellular. L-Serine:glyoxylate aminotransferase (EC 2.6.1.45), encoded by CTB_4331.

Genes: CTB_7271, MetaCyc_GJU4_763_MONOMER, CTB_3601, MetaCyc_GJU4_383_MONOMER, MetaCyc_GJU4_713_MONOMER, CTB_4331, MetaCyc_GJU4_458_MONOMER, CTB_3611, MetaCyc_GJU4_384_MONOMER, CTB_5601, CTB_8341, MetaCyc_GJU4_879_MONOMER, CTB_1651, MetaCyc_GJU4_176_MONOMER